S39_minglc_871_04-11-2021 (andreas-wagner-uzh/community-assembly-2022): Nicotinate and nicotinamide metabolism
Organism: an organism or community that the file does not name
4 reactions.
The model file names no subsystems; reactions are grouped by the subsystem or pathway that their identifiers have in BiGG, VMH, KEGG or MetaCyc, so a group may be only a fragment of its pathway.

1. 6-hydroxynicotinate:O2 oxidoreductase (R07221)
   H2O + O2 + 6-Hydroxynicotinate → H2O2 + 2,6-Dihydroxynicotinate  (cytosol)

2. rxn07773 (R07983)
   H2O + O2 + 2,6-Dihydroxynicotinate ⇌ CO2 + for + Maleamate  (cytosol)

3. Deamino-NAD+ nucleotidohydrolase (R03004)
   H2O + dnad → AMP + Nicotinate ribonucleotide  (cytosol)

4. Nicotinate D-ribonucleotide:pyrophosphate phosphoribosyltransferase (R01724)
   PPi + Nicotinate ribonucleotide ⇌ H+ + PRPP + Niacin  (cytosol)